Glycolysis / Gluconeogenesis - Chromobacterium sp. Rain0013
KEGG pathway chru00010
Organism: Chromobacterium sp. Rain0013 (Prokaryotes > Bacteria > Betaproteobacteria > Chromobacterium)
Projected from a reference pathway through KEGG orthologs, so not all of it need apply to this organism.
Only part of this genome's gene assignments is listed here.
Class: Metabolism > Carbohydrate metabolism

[Reactions]
D-Glyceraldehyde 3-phosphate <=> 3-Phospho-D-glyceroyl phosphate. D-Glyceraldehyde 3-phosphate + Orthophosphate + NAD+ <=> 3-Phospho-D-glyceroyl phosphate + NADH + H+ (R01061, EC 1.2.1.12). Catalysed by glyceraldehyde 3-phosphate dehydrogenase (phosphorylating): gap (DXT74_03495), gap (DXT74_04585).
3-Phospho-D-glyceroyl phosphate <=> 3-Phospho-D-glycerate. ATP + 3-Phospho-D-glycerate <=> ADP + 3-Phospho-D-glyceroyl phosphate (R01512, EC 2.7.2.3). Catalysed by phosphoglycerate kinase: pgk (DXT74_03505).
Phosphoenolpyruvate => Pyruvate. ATP + Pyruvate <=> ADP + Phosphoenolpyruvate (R00200, EC 2.7.1.40). Catalysed by pyruvate kinase: pyk (DXT74_03225).
Pyruvate + Thiamin diphosphate => 2-(alpha-Hydroxyethyl)thiamine diphosphate. Pyruvate + Thiamin diphosphate <=> 2-(alpha-Hydroxyethyl)thiamine diphosphate + CO2 (R00014, EC 1.2.4.1). Catalysed by pyruvate dehydrogenase E1 component: aceE (DXT74_04435).
2-(alpha-Hydroxyethyl)thiamine diphosphate + Enzyme N6-(lipoyl)lysine <=> [Dihydrolipoyllysine-residue acetyltransferase] S-acetyldihydrolipoyllysine + Thiamin diphosphate (R03270, EC 1.2.4.1). Catalysed by pyruvate dehydrogenase E1 component: aceE.
[Dihydrolipoyllysine-residue acetyltransferase] S-acetyldihydrolipoyllysine <=> Acetyl-CoA + Enzyme N6-(dihydrolipoyl)lysine. Acetyl-CoA + Enzyme N6-(dihydrolipoyl)lysine <=> CoA + [Dihydrolipoyllysine-residue acetyltransferase] S-acetyldihydrolipoyllysine (R02569, EC 2.3.1.12). Catalysed by pyruvate dehydrogenase E2 component (dihydrolipoyllysine-residue acetyltransferase): aceF (DXT74_04440).
Acetate => Acetyl-CoA. ATP + Acetate + CoA <=> AMP + Diphosphate + Acetyl-CoA (R00235, EC 6.2.1.1). Catalysed by acetyl-CoA synthetase: acs (DXT74_18260).
D-Glucose 1-phosphate => alpha-D-Glucose. D-Glucose 1-phosphate + H2O <=> alpha-D-Glucose + Orthophosphate (R00947, EC 3.1.3.10). Catalysed by glucose-1-phosphatase: DXT74_18340.
D-Glucose => alpha-D-Glucose 6-phosphate. Protein N(pi)-phospho-L-histidine + D-Glucose <=> Protein histidine + alpha-D-Glucose 6-phosphate (R02738, EC 2.7.1.199). Catalysed by glucose PTS system EIICB or EIICBA component: DXT74_07960.

[Modules complete in this genome]
Glycolysis (Embden-Meyerhof pathway), glucose => pyruvate (M00001)
